K_pneumonieae_rBioNet (opencobra/cobratoolbox): Tyrosine metabolism
Organism: Klebsiella pneumoniae subsp. pneumoniae MGH 78578
10 reactions and 12 genes.

reaction | equation | compartment | EC | gene rule | PMID
ydroxyphenylacetate transport in via proton symporter | H+ [extracellular space] + 4-hydroxyphenylacetate [extracellular space] <=> H+ [cytosol] + 4-hydroxyphenylacetate [cytosol] | several | - | KPN_04782 | -
4 hydroxyphenylacetate 3 monooxygenase | H+ + NADH + O2 + 4-hydroxyphenylacetate => H2O + NAD+ + (3,4-dihydroxyphenyl)acetate | cytosol | - | KPN_04779 and KPN_04780 | -
3,4-dihydroxyphenylacetate 2,3-dioxygenase | O2 + (3,4-dihydroxyphenyl)acetate => H+ + 5-Carboxymethyl-2-hydroxymuconate semialdehyde | cytosol | 1.13.11.15 | KPN_04786 | -
5-carboxymethyl-2-hydroxymuconic-semialdehyde dehydrogenase | H2O + NAD+ + 5-Carboxymethyl-2-hydroxymuconate semialdehyde => 2 H+ + NADH + 5-Carboxymethyl-2-hydroxymuconate | cytosol | 1.1.1.312, 1.2.1.60 | KPN_04787 | -
5-carboxymethyl-2-hydroxymuconate isomerase | 5-Carboxymethyl-2-hydroxymuconate <=> 5-Carboxy-2-oxohept-3-enedioate | cytosol | 5.3.3.10 | KPN_04785 | -
5-Oxopent-3-ene-1,2,5-tricarboxylate carboxy-lyase | H+ + 5-Carboxy-2-oxohept-3-enedioate => CO2 + 2-Hydroxyhepta-2-4-dienedioate | cytosol | - | KPN_04789 | -
2-hydroxyhepta-2,4-diene-1,7-dioate isomerase | 2-Hydroxyhepta-2-4-dienedioate <=> 2-oxo-hept-3-ene-1,7-dioic acid | cytosol | - | KPN_04788 | -
2-oxo-hept-3-ene-1,7-dioate hydratase | H2O + 2-oxo-hept-3-ene-1,7-dioic acid => 2,4-Dihydroxyhept-2-enedioate | cytosol | 4.2.1.- | KPN_04784 | -
2,4-dihydroxyhept-2-ene-1,7-dioic acid aldolase | 2,4-Dihydroxyhept-2-enedioate => Succinic semialdehyde + pyruvate | cytosol | 4.1.2, 4.1.2.52 | KPN_04783 | -
succinate-semialdehyde dehydrogenase (NAD) | H2O + NAD+ + Succinic semialdehyde => 2 H+ + NADH + Succinate | cytosol | 1.2.1.16, 1.2.1.24 | KPN_00256 or KPN_04772 | -

Genes: KPN_04787, KPN_04785, KPN_04783, KPN_04786, KPN_04788, KPN_04779, KPN_04780, KPN_04782, KPN_04784, KPN_04789, KPN_00256, KPN_04772